Organism: Pseudomonas aeruginosa (strain ATCC 15692 / PAO1 / 1C / PRS 101 / LMG 12228)
Category: Metabolite Pathway / Metabolic
Propagated by homology from SMP0653518

Summary
The metabolism of 1-Acyl-sn-glycero-3-phosphoethanolamine compounds represents a tightly coordinated sequence of biosynthetic and degradative processes that connect lipid metabolism with central carbon pathways such as glycolysis. The pathway typically begins with the formation of glycerol 3-phosphate, generated through the NADPH-dependent reduction of dihydroxyacetone phosphate (DHAP) by glycerol-3-phosphate dehydrogenase, linking the lipid pathway to glycolytic intermediates. This glycerol 3-phosphate then serves as a foundational scaffold for phospholipid biosynthesis. In the first acylation step, glycerol-3-phosphate acyltransferase transfers an acyl group from a corresponding acyl-CoA (such as lauroyl-, myristoyl-, or palmitoyl-CoA) to the sn-1 position, producing a lysophosphatidic acid (LysoPA) species. A second acyl chain, typically unsaturated, is added at the sn-2 position by 1-acylglycerol-3-phosphate O-acyltransferase, forming a fully acylated phosphatidic acid (PA). This PA is then activated by CDP-diglyceride synthetase using cytidine triphosphate (CTP) to yield CDP-diacylglycerol (CDP-DG), a key intermediate in the biosynthesis of phospholipids. Through the action of phosphatidylserine synthase, L-serine is incorporated to form phosphatidylserine (PS), which is subsequently decarboxylated by phosphatidylserine decarboxylase to produce phosphatidylethanolamine (PE). This PE can then undergo N-acylation of its ethanolamine headgroup, catalyzed by phospholipase A1, which transfers an additional acyl group (often saturated) from an acyl-CoA to form 1-Acyl-sn-glycero-3-phosphoethanolamine (N-acyl-PE). At this point, the N-acyl-PE molecule may function as a membrane-associated signaling or structural lipid. However, it can also be routed back into central metabolism. Glycerophosphoryl diester phosphodiesterase hydrolyzes the compound to yield 1-acyl-sn-glycerol 3-phosphate, ethanolamine, and a proton. The liberated ethanolamine is further catabolized by ethanolamine ammonia-lyase, which converts it into acetaldehyde and ammonia. Acetaldehyde is then oxidized by acetaldehyde dehydrogenase in the presence of NAD⁺ and Coenzyme A to form acetyl-CoA, a core metabolic intermediate that feeds directly into the TCA cycle or glycolysis via the acetyl-CoA.

Pathway: 2-Acyl-sn-glycero-3-phosphoethanolamine (N-C16:0) metabolism (SMP0677138)